G_Fatty acid elongation in mitochondria in an organism or community that the file does not name
Subsystem of redball (asaldivar93/haematococcus_lacustris), a genome-scale metabolic model of an organism or community that the file does not name. It holds 24 reactions and 11 genes.

- Acetyl-CoA + Butanoyl-CoA -> 3-Oxohexanoyl-CoA + CoA in the mitochondrion. acetyl-CoA C-acyltransferase (C6:0) (EC 2.3.1.16, 2.3.1.9), encoded by KAJ9520193.1 or KAJ9520369.1.
- 3-Oxohexanoyl-CoA + H+ + NADH <-> (S)-3-Hydroxyhexanoyl-CoA + NAD+ in the mitochondrion. 3-hydroxyacyl-CoA dehydrogenase (C6:0) (EC 1.1.1.211, 1.1.1.35), encoded by KAJ9506665.1 or KAJ9515858.1 or KAJ9515903.1 or KAJ9516037.1.
- (S)-3-Hydroxyhexanoyl-CoA <-> H2O + trans-Hex-2-enoyl-CoA in the mitochondrion. enoyl-CoA hydratase (C6:0) (EC 4.2.1.17, 4.2.1.74), encoded by KAJ9522603.1 or KAJ9522852.1 or KAJ9523085.1.
- H+ + trans-Hex-2-enoyl-CoA + NADPH -> Hexanoyl-CoA (n-C6:0CoA) + NADP+ in the mitochondrion. trans-2-enoyl-CoA reductase (NADPH) (C6:0) (EC 1.3.1.8), encoded by KAJ9530445.1 or KAJ9530584.1.
- Acetyl-CoA + Hexanoyl-CoA (n-C6:0CoA) -> 3-Oxooctanoyl-CoA + CoA in the mitochondrion. acetyl-CoA C-acyltransferase (C8:0) (EC 2.3.1.9), encoded by KAJ9520193.1 or KAJ9520369.1.
- 3-Oxooctanoyl-CoA + H+ + NADH <-> (S)-3-Hydroxyoctanoyl-CoA + NAD+ in the mitochondrion. 3-hydroxyacyl-CoA dehydrogenase (C8:0) (EC 1.1.1.211, 1.1.1.35), encoded by KAJ9506665.1 or KAJ9515858.1 or KAJ9515903.1 or KAJ9516037.1.
- (S)-3-Hydroxyoctanoyl-CoA <-> H2O + trans-Oct-2-enoyl-CoA in the mitochondrion. enoyl-CoA hydratase (C8:0) (EC 4.2.1.17, 4.2.1.74), encoded by KAJ9522603.1 or KAJ9522852.1 or KAJ9523085.1.
- H+ + NADPH + trans-Oct-2-enoyl-CoA -> NADP+ + Octanoyl-CoA (n-C8:0CoA) in the mitochondrion. trans-2-enoyl-CoA reductase (NADPH) (C8:0) (EC 1.3.1.38, 1.3.1.8), encoded by KAJ9530445.1 or KAJ9530584.1.
- Acetyl-CoA + Octanoyl-CoA (n-C8:0CoA) -> 3-Oxodecanoyl-CoA + CoA in the mitochondrion. acetyl-CoA C-acyltransferase (C10:0) (EC 2.3.1.16, 2.3.1.9), encoded by KAJ9520193.1 or KAJ9520369.1.
- 3-Oxodecanoyl-CoA + H+ + NADH <-> (S)-3-Hydroxydecanoyl-CoA + NAD+ in the mitochondrion. 3-hydroxyacyl-CoA dehydrogenase (C10:0) (EC 1.1.1.211, 1.1.1.35), encoded by KAJ9506665.1 or KAJ9515858.1 or KAJ9515903.1 or KAJ9516037.1.
- (S)-3-Hydroxydecanoyl-CoA <-> trans-Dec-2-enoyl-CoA + H2O in the mitochondrion. enoyl-CoA hydratase (C10:0) (EC 4.2.1.17, 4.2.1.74), encoded by KAJ9522603.1 or KAJ9522852.1 or KAJ9523085.1.
- trans-Dec-2-enoyl-CoA + H+ + NADPH -> Decanoyl-CoA (n-C10:0CoA) + NADP+ in the mitochondrion. trans-2-enoyl-CoA reductase (NADPH) (C10:0) (EC 1.3.1.8), encoded by KAJ9530445.1 or KAJ9530584.1.
- Acetyl-CoA + Decanoyl-CoA (n-C10:0CoA) -> 3-Oxododecanoyl-CoA + CoA in the mitochondrion. acetyl-CoA C-acyltransferase (C12:0) (EC 2.3.1.9), encoded by KAJ9520193.1 or KAJ9520369.1.
- 3-Oxododecanoyl-CoA + H+ + NADH <-> (S)-3-Hydroxydodecanoyl-CoA + NAD+ in the mitochondrion. 3-hydroxyacyl-CoA dehydrogenase (C12:0) (EC 1.1.1.211, 1.1.1.35), encoded by KAJ9506665.1 or KAJ9515858.1 or KAJ9515903.1 or KAJ9516037.1.
- (S)-3-Hydroxydodecanoyl-CoA <-> trans-Dodec-2-enoyl-CoA + H2O in the mitochondrion. enoyl-CoA hydratase (C12:0) (EC 4.2.1.17, 4.2.1.74), encoded by KAJ9522603.1 or KAJ9522852.1 or KAJ9523085.1.
- trans-Dodec-2-enoyl-CoA + H+ + NADPH -> Dodecanoyl-CoA (n-C12:0CoA) + NADP+ in the mitochondrion. trans-2-enoyl-CoA reductase (NADPH) (C12:0) (EC 1.3.1.38, 1.3.1.8), encoded by KAJ9530445.1 or KAJ9530584.1.
- Acetyl-CoA + Dodecanoyl-CoA (n-C12:0CoA) -> 3-Oxotetradecanoyl-CoA + CoA in the mitochondrion. acetyl-CoA C-acyltransferase (C14:0) (EC 2.3.1.16, 2.3.1.9), encoded by KAJ9520193.1 or KAJ9520369.1.
- 3-Oxotetradecanoyl-CoA + H+ + NADH <-> (S)-3-Hydroxytetradecanoyl-CoA + NAD+ in the mitochondrion. 3-hydroxyacyl-CoA dehydrogenase (C14:0) (EC 1.1.1.211, 1.1.1.35), encoded by KAJ9506665.1 or KAJ9515858.1 or KAJ9515903.1 or KAJ9516037.1.
- (S)-3-Hydroxytetradecanoyl-CoA <-> H2O + trans-Tetradec-2-enoyl-CoA in the mitochondrion. enoyl-CoA hydratase (C14:0) (EC 4.2.1.17, 4.2.1.74), encoded by KAJ9522603.1 or KAJ9522852.1 or KAJ9523085.1.
- H+ + NADPH + trans-Tetradec-2-enoyl-CoA -> NADP+ + Tetradecanoyl-CoA (n-C14:0CoA) in the mitochondrion. trans-2-enoyl-CoA reductase (NADPH) (C14:0) (EC 1.3.1.38, 1.3.1.8), encoded by KAJ9530445.1 or KAJ9530584.1.
- Acetyl-CoA + Tetradecanoyl-CoA (n-C14:0CoA) -> 3-Oxohexadecanoyl-CoA + CoA in the mitochondrion. acetyl-CoA C-acyltransferase (C16:0) (EC 2.3.1.155, 2.3.1.16, 2.3.1.9), encoded by KAJ9520193.1 or KAJ9520369.1.
- 3-Oxohexadecanoyl-CoA + H+ + NADH <-> (S)-3-Hydroxyhexadecanoyl-CoA + NAD+ in the mitochondrion. 3-hydroxyacyl-CoA dehydrogenase (C16:0) (EC 1.1.1.211, 1.1.1.35), encoded by KAJ9506665.1 or KAJ9515858.1 or KAJ9515903.1 or KAJ9516037.1.
- (S)-3-Hydroxyhexadecanoyl-CoA <-> H2O + trans-Hexadec-2-enoyl-CoA in the mitochondrion. enoyl-CoA hydratase (C16:0) (EC 4.2.1.17, 4.2.1.74), encoded by KAJ9522603.1 or KAJ9522852.1 or KAJ9523085.1.
- H+ + trans-Hexadec-2-enoyl-CoA + NADPH -> NADP+ + Palmitoyl-CoA (n-C16:0CoA) in the mitochondrion. trans-2-enoyl-CoA reductase (NADPH) (C16:0) (EC 1.3.1.38, 1.3.1.8), encoded by KAJ9530445.1 or KAJ9530584.1.